Path2Models BMID000000141228: Glycine, serine and threonine metabolism
Organism: Staphylococcus aureus (strain MSSA476)
26 reactions and 31 genes.
The model assigns no subsystems; reactions are grouped by the KEGG pathway of their KEGG reaction, so a group may be only a fragment of its pathway. Arrows are two-way because the pipeline did not curate directions.

- ATP + L-aspartate(1-) <=> 4-phosphonato-L-aspartic acid(2-) + ADP in the intracellular. ATP:L-aspartate 4-phosphotransferase (EC 2.7.2.4), encoded by SAS1267 or SAS1334.
- H(+) + 4-phosphonato-L-aspartic acid(2-) + NADPH <=> L-aspartate 4-semialdehyde + NADP(+) + phosphate in the intracellular. L-Aspartate-4-semialdehyde:NADP+ oxidoreductase (phosphorylating) (EC 1.2.1.11), encoded by SAS1335.
- H(+) + NADH(2-) + L-aspartate 4-semialdehyde <=> L-homoserine zwitterion + NAD(+) in the intracellular. L-Homoserine:NAD+ oxidoreductase (EC 1.1.1.3), encoded by SAS1268.
- H(+) + O-phosphonato-L-homoserine(2-) + ADP <=> ATP + L-homoserine zwitterion in the intracellular. ATP:L-homoserine O-phosphotransferase (EC 2.7.1.39), encoded by SAS1270.
- H(+) + L-aspartate 4-semialdehyde + NADPH <=> L-homoserine zwitterion + NADP(+) in the intracellular. L-homoserine:NADP+ oxidoreductase (EC 1.1.1.3), encoded by SAS1268.
- H2O + betaine aldehyde + NADP(+) <=> 2 H(+) + betaine + NADPH in the intracellular. p-Cumic alcohol:NADP+ oxidoreductase (EC 1.2.1.8), encoded by SAS2498.
- H2O + betaine aldehyde + NAD(+) <=> 2 H(+) + NADH(2-) + betaine in the intracellular. p-cumic alcohol:NAD+ oxidoreductase (EC 1.2.1.3, 1.2.1.8), encoded by SAS2498.
- homocysteine zwitterion + betaine <=> N,N-dimethylglycine zwitterion + L-methionine zwitterion in the intracellular. Trimethylaminoacetate:L-homosysteine S-methyltransferase (EC 2.1.1.5), encoded by SAS0332 or SAS0333.
- H(+) + NADH(2-) + 3-phospho-hydroxypyruvate <=> 3-phospho-D-glycerate + NAD(+) in the intracellular. 3-Phospho-D-glycerate:NAD+ 2-oxidoreductase (EC 1.1.1.95), encoded by SAS1650.
- 3-phospho-D-glycerate <=> 2-phospho-D-glycerate in the intracellular. 2-Phospho-D-glycerate 2,3-phosphomutase (EC 5.4.2.1, 5.4.2.4), encoded by SAS0353 or SAS0741 or SAS0765 or SAS2307.
- H(+) + 3-phospho-D-glycerate + ADP <=> D-glycerate + ATP in the intracellular. ATP:(R)-glycerate 3-phosphotransferase (EC 2.7.1.31), encoded by SAS0707 or SAS2324.
- H(+) + NADH(2-) + lipoylprotein <=> dihydrolipoylprotein + NAD(+) in the intracellular. dihydrolipoylprotein:NAD+ oxidoreductase (EC 1.8.1.4), encoded by SAS1031 or SAS1457.
- NH4(+) + dihydrolipoylprotein + (6R)-5,10-methylenetetrahydrofolate <=> (6S)-5,6,7,8-tetrahydrofolate + S(8)-aminomethyldihydrolipoylprotein in the intracellular. S-aminomethyldihydrolipoylprotein:(6S)-tetrahydrofolate aminomethyltransferase (ammonia-forming) (EC 2.1.2.10), encoded by SAS1475 or SAS2016.
- CO(2) + S(8)-aminomethyldihydrolipoylprotein <=> glycine + lipoylprotein in the intracellular. glycine:lipoylprotein oxidoreductase (decarboxylating and acceptor-aminomethylating) (EC 1.4.4.2), encoded by SAS1473 or SAS1474.
- glycine + acetaldehyde <=> L-allothreonine zwitterion in the intracellular. L-Allothreonine acetaldehyde-lyase (EC 4.1.2.48, 4.1.2.49, 4.1.2.5), encoded by SAS1256.
- (6R)-5,10-methylenetetrahydrofolate + H2O + glycine <=> L-serine + (6S)-5,6,7,8-tetrahydrofolate in the intracellular. 5,10-Methylenetetrahydrofolate:glycine hydroxymethyltransferase (EC 2.1.2.1), encoded by SAS2016 or SAS1475.
- NH4(+) + pyruvate <=> L-serine in the intracellular. L-serine ammonia-lyase (EC 4.2.1.13, 4.3.1.15, 4.3.1.17, 4.3.1.19), encoded by SAS2416 or SAS2417 or SAS1381 or SAS1966.
- H2O + D-glyceraldehyde 3-phosphate + L-tryptophan zwitterion <=> L-serine + (1S,2R)-1-C-(indol-3-yl)glycerol 3-phosphate(2-) in the intracellular. L-serine hydro-lyase [adding 1-C-(indol-3-yl)glycerol 3-phosphate; L-tryptophan and glyceraldehyde-3-phosphate-forming] (EC 4.2.1.20), encoded by SAS1312 or SAS1313.
- L-serine + glyoxylate <=> glycine + 3-hydroxypyruvate in the intracellular. L-Serine:glyoxylate aminotransferase (EC 2.6.1.45), encoded by SAS2016.
- glycine + acetaldehyde <=> L-threonine zwitterion in the intracellular. L-threonine acetaldehyde-lyase (glycine-forming) (EC 4.1.2.48, 4.1.2.5), encoded by SAS1256.
- NH4(+) + 2-oxobutanoate <=> L-threonine zwitterion in the intracellular. L-threonine ammonia-lyase (2-oxobutanoate-forming) (EC 4.3.1.19), encoded by SAS1381 or SAS1966.
- O-phosphonato-L-homoserine(2-) + H2O <=> L-threonine zwitterion + phosphate in the intracellular. O-phospho-L-homoserine phosphate-lyase (adding water;L-threonine-forming) (EC 4.2.3.1, 4.2.99.2), encoded by SAS1269.
- H(+) + CoA + L-2-amino-3-oxobutanoate <=> acetyl-CoA(4-) + glycine in the intracellular. Acetyl-CoA:glycine C-acetyltransferase (EC 2.3.1.29, 2.3.1.37), encoded by SAS0508.
- H(+) + NADH(2-) + betaine aldehyde <=> NAD(+) + choline in the intracellular. R08557 (EC 1.1.1.-, 1.1.1.1, 1.1.99.1), encoded by SAS2497.
- choline + an oxidized electron acceptor <=> AH2 + betaine aldehyde in the intracellular. choline:acceptor 1-oxidoreductase (EC 1.1.99.1), encoded by SAS2497.
- H(+) + betaine aldehyde + NADPH <=> NADP(+) + choline in the intracellular. R08558 (EC 1.1.1.-, 1.1.1.1), encoded by SAS2497.

Genes: SAS0353, SAS0741, SAS0765, SAS2307, SAS2497, SAS2498, SAS0707, SAS2324, SAS1650, SAS1256, SAS1267, SAS1334, SAS2016, SAS1475, SAS1381, SAS1966, SAS1269, SAS0508, SAS1335, SAS2416, SAS2417, SAS1270, SAS1473, SAS1474, SAS1268, SAS1031, SAS1457, SAS1312, SAS1313, SAS0332, SAS0333